Nicotinate and nicotinamide metabolism - Acetobacter pasteurianus IFO 3283-03
KEGG pathway apf00760
Organism: Acetobacter pasteurianus IFO 3283-03 (Prokaryotes > Bacteria > Alphaproteobacteria > Acetobacter)
Projected from a reference pathway through KEGG orthologs, so not all of it need apply to this organism.
Class: Metabolism > Metabolism of cofactors and vitamins

[Nicotinate degradation, nicotinate => fumarate (module M00622, complete in this genome)]
1. Nicotinate => 6-Hydroxynicotinate. Nicotinate + H2O + 2 Ferricytochrome <=> 6-Hydroxynicotinate + 2 Ferrocytochrome + 2 H+ (R09473, EC 1.17.2.1). Catalysed by nicotinate dehydrogenase subunit A: APA03_23780; nicotinate dehydrogenase subunit B: APA03_23770.
2. 6-Hydroxynicotinate => 2,5-Dihydroxypyridine. 6-Hydroxynicotinate + NADH + Oxygen + H+ <=> 2,5-Dihydroxypyridine + NAD+ + CO2 + H2O (R08764, EC 1.14.13.114). Catalysed by 6-hydroxynicotinate 3-monooxygenase: APA03_23790.
3. 2,5-Dihydroxypyridine => N-Formylmaleamic acid. 2,5-Dihydroxypyridine + Oxygen <=> N-Formylmaleamic acid (R09125, EC 1.13.11.9). Catalysed by 2,5-dihydroxypyridine 5,6-dioxygenase: APA03_23760.
4. N-Formylmaleamic acid => Maleamate. N-Formylmaleamic acid + H2O <=> Maleamate + Formate (R09126, EC 3.5.1.106). Catalysed by N-formylmaleamate deformylase: APA03_23740.
5. Maleamate => Maleic acid. Maleic acid + Ammonia <=> Maleamate + H2O (R03540, EC 3.5.1.107). Catalysed by maleamate amidohydrolase: APA03_23750.
6. Maleic acid <=> Fumarate (R01087, EC 5.2.1.1). Catalysed by maleate isomerase: APA03_23730.

[NAD biosynthesis, aspartate => quinolinate => NAD (module M00115, partly present)]
1. L-Aspartate => Iminoaspartate. Reaction R00481 or R07410 or R07407. No gene is listed for this step.
2. Iminoaspartate => Quinolinate. Quinolinate + 2 H2O + Orthophosphate <=> Iminoaspartate + Glycerone phosphate (R04292, EC 2.5.1.72). Catalysed by quinolinate synthase: APA03_20500.
3. Quinolinate => Nicotinate D-ribonucleotide. Nicotinate D-ribonucleotide + Diphosphate + CO2 <=> Quinolinate + 5-Phospho-alpha-D-ribose 1-diphosphate (R03348, EC 2.4.2.19). Catalysed by nicotinate-nucleotide pyrophosphorylase (carboxylating): APA03_20490.
4. Nicotinate D-ribonucleotide <=> Deamino-NAD+. ATP + Nicotinate D-ribonucleotide <=> Diphosphate + Deamino-NAD+ (R03005, EC 2.7.7.18). Catalysed by nicotinate-nucleotide adenylyltransferase: APA03_03750.
5. Deamino-NAD+ => NAD+. ATP + Deamino-NAD+ + L-Glutamine + H2O <=> AMP + Diphosphate + NAD+ + L-Glutamate (R00257, EC 6.3.5.1). Catalysed by NAD+ synthase (glutamine-hydrolysing): APA03_26510.

[Further reactions]
- Succinate semialdehyde => Succinate. Succinate semialdehyde + NAD+ + H2O <=> Succinate + NADH + H+ (R00713, EC 1.2.1.16). Catalysed by succinate-semialdehyde dehydrogenase / glutarate-semialdehyde dehydrogenase: APA03_00240, APA03_13150, APA03_20540, APA03_22400, APA03_40440.
- Succinate semialdehyde => Succinate. Succinate semialdehyde + NADP+ + H2O <=> Succinate + NADPH + H+ (R00714, EC 1.2.1.16, 1.2.1.79). Catalysed by succinate-semialdehyde dehydrogenase / glutarate-semialdehyde dehydrogenase: APA03_00240, APA03_13150, APA03_20540, APA03_22400, APA03_40440.
- Nicotinate D-ribonucleotide <=> Nicotinate. Nicotinate D-ribonucleotide + Diphosphate + ADP + Orthophosphate <=> Nicotinate + 5-Phospho-alpha-D-ribose 1-diphosphate + ATP + H2O + H+ (R01724, EC 6.3.4.21). Catalysed by nicotinate phosphoribosyltransferase: APA03_19160.
- Deamino-NAD+ => Nicotinate D-ribonucleotide. Deamino-NAD+ + H2O <=> AMP + Nicotinate D-ribonucleotide (R03004, EC 3.6.1.9). Catalysed by nucleoside triphosphate diphosphatase: mazG (APA03_03320).
- Nicotinamide => Nicotinate. Nicotinamide + H2O <=> Nicotinate + Ammonia (R01268, EC 3.5.1.19). Catalysed by nicotinamidase/pyrazinamidase: APA03_19190.
- NAD+ => Nicotinamide D-ribonucleotide. NAD+ + H2O <=> AMP + Nicotinamide D-ribonucleotide (R00103, EC 3.6.1.9). Catalysed by nucleoside triphosphate diphosphatase: mazG.
- Nicotinamide D-ribonucleotide <=> NAD+. ATP + Nicotinamide D-ribonucleotide <=> Diphosphate + NAD+ (R00137, EC 2.7.7.18). Catalysed by nicotinate-nucleotide adenylyltransferase: APA03_03750.
- NAD+ => NADP+. ATP + NAD+ <=> ADP + NADP+ (R00104, EC 2.7.1.23). Catalysed by NAD+ kinase: APA03_19720.
- NAD+ <=> NADP+. NADPH + NAD+ + H+ <=> NADP+ + NADH + H+ (R13176, EC 7.1.1.1). Catalysed by proton-translocating NAD(P)+ transhydrogenase subunit alpha: APA03_00270, APA03_00280; proton-translocating NAD(P)+ transhydrogenase subunit beta: APA03_00260.
- Nicotinamide D-ribonucleotide => Nicotinate D-ribonucleotide. Nicotinamide D-ribonucleotide + H2O <=> Nicotinate D-ribonucleotide + Ammonia (R02322, EC 3.5.1.42). Catalysed by nicotinamide-nucleotide amidase: APA03_12110.

[Compounds on the reference map, across all species]
NAD+; NADP+; Pyruvate; Succinate; L-Aspartate; Glycerone phosphate; Fumarate; Nicotinamide; Propanoate; Succinate semialdehyde; Nicotinate; 4-Aminobutanoate; Nicotinamide D-ribonucleotide; Nicotine; Deamino-NAD+; 2,3-Dimethylmaleate; 6-Hydroxynicotinate; (S)-6-Hydroxynicotine; 2,5-Dihydroxypyridine; Nicotinate D-ribonucleotide; 6-Hydroxypseudooxynicotine; Maleic acid; Maleamate; Methylitaconate; 1-Methylnicotinamide; 2-Methyleneglutarate; (R)-6-Hydroxynicotine; 2,6-Dihydroxypyridine; Nicotinamide-beta-riboside; 2,3,6-Trihydroxypyridine; (2R,3S)-2,3-Dimethylmalate; Quinolinate; 6-Oxo-1,4,5,6-tetrahydronicotinate; Nicotinurate; Iminoaspartate; Nicotinate D-ribonucleoside; N1-Methyl-2-pyridone-5-carboxamide; N1-Methyl-4-pyridone-5-carboxamide; 1-Methylpyrrolinium; 2,6-Dihydroxynicotinate; 2,6-Dihydroxypseudooxynicotine; 4-Methylaminobutyrate; 2,6-Dihydroxy-N-methylmyosmine; Blue pigment; 2-Formylglutarate; (R)-Nicotine; (S)-2-(Hydroxymethyl)glutarate; N-Formylmaleamic acid; 4-Oxo-1-(3-pyridyl)-1-butanone; 3-Succinoylpyridine; 6-Hydroxy-3-succinoylpyridine; Pseudooxynicotine; 3,3'-Bipyridine-2,2',5,5',6,6'-hexol; 5-(N-Methyl-4,5-dihydro-1H-pyrrol-2-yl)pyridin-2-ol; N-Methylmyosmine

[Modules complete in this genome]
- Nicotinate degradation, nicotinate => fumarate (M00622)

[Related pathways]
- Citrate cycle (TCA cycle); Alanine, aspartate and glutamate metabolism; Tryptophan metabolism; Pyruvate metabolism; C5-Branched dibasic acid metabolism
